# Tryptophan metabolism - Escherichia coli O45:K1:H7 S88 (ExPEC)
KEGG pathway ecz00380
Organism: Escherichia coli O45:K1:H7 S88 (ExPEC) (Prokaryotes > Bacteria > Enterobacteria > Escherichia)
The steps and any description are KEGG's general ones. This genome's genes are matched to them by orthology.
Class: Metabolism > Amino acid metabolism

Reactions:
- L-Tryptophan => Indole. L-Tryptophan + H2O <=> Indole + Pyruvate + Ammonia (R00673, EC 4.1.99.1). Catalysed by tryptophanase: tnaA (ECS88_4131).
- 3-Hydroxyanthranilate => Cinnavalininate. 2 3-Hydroxyanthranilate + 4 Oxygen <=> Cinnavalininate + 2 Superoxide + 2 Hydrogen peroxide + 2 H+ (R02670, EC 1.11.1.21, 1.11.1.6). Catalysed by catalase: katE (ECS88_1784); catalase-peroxidase: katG (ECS88_4398).
- 2-Oxoadipate => Glutaryl-CoA. 2-Oxoadipate + CoA + NAD+ <=> Glutaryl-CoA + CO2 + NADH + H+ (R01933, EC 1.2.1.-). Catalysed by dihydrolipoyl dehydrogenase: lpd (ECS88_0125), ECS88_4536; 2-oxoglutarate dehydrogenase E2 component (dihydrolipoamide succinyltransferase): sucB (ECS88_0752), sucB (ECS88_4535).
- Crotonoyl-CoA => (S)-3-Hydroxybutanoyl-CoA. (S)-3-Hydroxybutanoyl-CoA <=> Crotonoyl-CoA + H2O (R03026, EC 4.2.1.17). Catalysed by 3-hydroxyacyl-CoA dehydrogenase / enoyl-CoA hydratase / 3-hydroxybutyryl-CoA epimerase: yfcX (ECS88_2488); 3-hydroxyacyl-CoA dehydrogenase / enoyl-CoA hydratase / 3-hydroxybutyryl-CoA epimerase / enoyl-CoA isomerase: fadB (ECS88_4294).
- (S)-3-Hydroxybutanoyl-CoA => Acetoacetyl-CoA. (S)-3-Hydroxybutanoyl-CoA + NAD+ <=> Acetoacetyl-CoA + NADH + H+ (R01975, EC 1.1.1.35). Catalysed by 3-hydroxyacyl-CoA dehydrogenase / enoyl-CoA hydratase / 3-hydroxybutyryl-CoA epimerase: yfcX; 3-hydroxyacyl-CoA dehydrogenase / enoyl-CoA hydratase / 3-hydroxybutyryl-CoA epimerase / enoyl-CoA isomerase: fadB.
- Acetoacetyl-CoA => Acetyl-CoA. 2 Acetyl-CoA <=> CoA + Acetoacetyl-CoA (R00238, EC 2.3.1.9). Catalysed by acetyl-CoA C-acetyltransferase: atoB (ECS88_2373), yqeF (ECS88_3141).

Compounds on the reference map, across all species:
Acetyl-CoA; L-Tryptophan; Anthranilate; 2-Oxoadipate; L-Kynurenine; Indolepyruvate; Acetoacetyl-CoA; Tryptamine; Indole; Glutaryl-CoA; 3-Hydroxyanthranilate; Indole-3-acetaldehyde; 5-Hydroxy-L-tryptophan; Serotonin; Crotonoyl-CoA; Indole-3-acetate; Indole-3-ethanol; N-Acetylserotonin; 7,8-Dihydroxykynurenate; (S)-3-Hydroxybutanoyl-CoA; 7,8-Dihydro-7,8-dihydroxykynurenate; 4-(2-Aminophenyl)-2,4-dioxobutanoate; Melatonin; 4-Hydroxy-2-quinolinecarboxylic acid; 2-Aminophenol; 2-Aminophenoxazin-3-one; N-Acetylisatin; 2-Aminomuconate; N-Acetylindoxyl; Xanthurenic acid; (Indol-3-yl)acetamide; L-Formylkynurenine; 2,3-Dihydroxyindole; Indole-3-acetaldehyde oxime; 3-Indoleacetonitrile; 3-Hydroxy-L-kynurenine; (Indol-3-yl)glycolaldehyde; gamma-Oxalocrotonate; 2-Formylaminobenzaldehyde; Quinolinate; 2-Aminomuconate semialdehyde; 2-Amino-3-carboxymuconate semialdehyde; 5-Hydroxyindoleacetaldehyde; 5-Hydroxyindoleacetate; 3-Hydroxykynurenamine; 4,8-Dihydroxyquinoline; 5-Hydroxykynurenamine; 4,6-Dihydroxyquinoline; Cinnavalininate; 5-(3'-Carboxy-3'-oxopropenyl)-4,6-dihydroxypicolinate; Formyl-N-acetyl-5-methoxykynurenamine; 6-Hydroxymelatonin; 3-Methylindolepyruvate; 4-(2-Amino-3-hydroxyphenyl)-2,4-dioxobutanoate; 5-Hydroxyindolepyruvate; Formyl-5-hydroxykynurenamine; 5-Hydroxy-N-formylkynurenine; 5-Hydroxykynurenine; 4-(2-Amino-5-hydroxyphenyl)-2,4-dioxobutanoate; Formylanthranilate; 5-(2'-Formylethyl)-4,6-dihydroxypicolinate; 5-(2'-Carboxyethyl)-4,6-dihydroxypicolinate; 5-(3'-Carboxy-3'-oxopropyl)-4,6-dihydroxypicolinate; Indoxyl; 5-Methoxytryptamine; 5-Methoxyindoleacetate; 6-Hydroxykynurenate; 8-Methoxykynurenate; 3-Methoxyanthranilate; 5-Hydroxyindoleacetylglycine; 3-Methyldioxyindole; 2-Formaminobenzoylacetate; Glucobrassicin; N-Methylserotonin; N-Methyltryptamine; Skatole; Picolinic acid; Indolylmethylthiohydroximate; Indolylmethyl-desulfoglucosinolate; S-(Indolylmethylthiohydroximoyl)-L-cysteine; N-Hydroxyl-tryptamine; (R)-(Indol-3-yl)lactate; 2-Oxoindole-3-acetate

Related pathways:
- Glycolysis / Gluconeogenesis; Benzoate degradation; Phenylalanine, tyrosine and tryptophan biosynthesis; Aminobenzoate degradation; Nicotinate and nicotinamide metabolism
